KBase model GCF_000014425.1: genome-scale metabolic model of Lactobacillus gasseri ATCC 33323 = JCM 1131

The model has 884 reactions, 835 metabolites and 451 genes. Metabolites by compartment: cytosol 748, extracellular space 87.
The model file names no subsystems; reactions are grouped by the subsystem or pathway that their identifiers have in BiGG, VMH, KEGG or MetaCyc, so a group may be only a fragment of its pathway.

Subsystems (reactions, genes):
- Reactions with no subsystem: 210, 148
- Exchange and demand reactions: 88, 0
- Transport: 54, 38
- Pyrimidine metabolism: 50, 31
- Purine metabolism: 44, 26
- Glycerophospholipid metabolism: 40, 11
- Transport, Inner Membrane: 29, 39
- Porphyrin and chlorophyll metabolism: 18, 3
- Glycolysis / Gluconeogenesis: 14, 21
- Galactose metabolism: 14, 15
- Ubiquinone and other terpenoid-quinone biosynthesis: 13, 1
- Pantothenate and CoA biosynthesis: 12, 5
- Amino sugar and nucleotide sugar metabolism: 12, 10
- Pentose phosphate pathway: 11, 11
- Glycine, serine and threonine metabolism: 10, 7
- Starch and sucrose metabolism: 9, 9
- Terpenoid backbone biosynthesis: 9, 7
- Cysteine and methionine metabolism: 9, 3
- Alanine, aspartate and glutamate metabolism: 9, 7
- Nicotinate and nicotinamide metabolism: 9, 6
- Riboflavin metabolism: 9, 1
- Vitamin B6 metabolism: 8, 5
- Arginine and proline metabolism: 8, 1
- Fatty acid biosynthesis: 8, 1
- Phenylalanine, tyrosine and tryptophan biosynthesis: 8, 1
- Peptidoglycan biosynthesis: 7, 3
- One carbon pool by folate: 7, 4
- Valine, leucine and isoleucine degradation: 7, 1
- Oxidative Phosphorylation: 6, 7
- Alternate Carbon Metabolism: 6, 6
- Lysine biosynthesis: 6, 1
- Fatty acid elongation: 6, 1
- Inorganic Ion Transport and Metabolism: 6, 11
- Thiamine metabolism: 6, 2
- Pyruvate metabolism: 5, 7
- Glyoxylate and dicarboxylate metabolism: 5, 2
- Folate biosynthesis: 5, 1
- Streptomycin biosynthesis: 4, 4
- Benzoate degradation: 4, 2
- Histidine metabolism: 4, 0
- Phenylalanine metabolism: 3, 1
- Pentose and glucuronate interconversions: 3, 2
- Propanoate metabolism: 3, 3
- D-Glutamine and D-glutamate metabolism: 3, 3
- Cofactor and Prosthetic Group Biosynthesis: 3, 2
- Valine, leucine and isoleucine biosynthesis: 3, 0
- Tyrosine metabolism: 3, 0
- Tryptophan metabolism: 3, 0
- Methane metabolism: 2, 2
- Taurine and hypotaurine metabolism: 2, 3
- Fructose and mannose metabolism: 2, 3
- Fatty Acid Degradation: 2, 1
- Carbon fixation in photosynthetic organisms: 2, 2
- Synthesis and degradation of ketone bodies: 2, 1
- Citric Acid Cycle: 2, 5
- Glutathione metabolism: 2, 2
- D-Alanine metabolism: 2, 1
- Transport, extracellular: 2, 1
- Citrate cycle (TCA cycle): 2, 1
- aerobic respiration I (cytochrome c): 2, 6
- Ascorbate and aldarate metabolism: 2, 0
- Aminobenzoate degradation: 2, 0
- beta-Alanine metabolism: 2, 0
- superpathway of chorismate metabolism: 2, 0
- S-adenosyl-L-methionine cycle I: 1, 1
- (aminomethyl)phosphonate degradation: 1, 1
- Transport, Vacuolar: 1, 0
- Purine and Pyrimidine Biosynthesis: 1, 1
- poly(ribitol phosphate) wall teichoic acid biosynthesis I (B. subtilis): 1, 1
- glycerol degradation I: 1, 1
- Teichoic acid biosynthesis: 1, 1
- superpathway of phospholipid biosynthesis I (bacteria): 1, 2
- Peptidoglycan Metabolism: 1, 1
- Lysine degradation: 1, 0
- rubber biosynthesis: 1, 1
- heterolactic fermentation: 1, 1
- ATP biosynthesis: 1, 5
- Carbohydrates and related molecules: 1, 5
- superpathway of methylglyoxal degradation: 1, 1
- ophiobolin F biosynthesis: 1, 1
- enterobacterial common antigen biosynthesis: 1, 1
- Quinone Biosynthesis: 1, 1
- Carbon fixation pathways in prokaryotes: 1, 5
- Glycerolipid metabolism: 1, 1
- Nucleotide Metabolism: 1, 1
- superpathway of histidine, purine, and pyrimidine biosynthesis: 1, 1
- Transport, Outer Membrane Porin: 1, 1
- sedoheptulose bisphosphate bypass: 1, 1
- pentose phosphate pathway (oxidative branch) I: 1, 1
- Transport, periplasmatic: 1, 9
- Nitrogen metabolism: 1, 0
- Cofactor Metabolism: 1, 0
- Fatty acid synthesis: 1, 0
- superpathway of branched chain amino acid biosynthesis: 1, 0
- Cell Envelope Biosynthesis: 1, 0
- Nucleotides and nucleic acids: 1, 0
- Valine, leucine, and isoleucine metabolism: 1, 0
- Threonine and Lysine Metabolism: 1, 0
- Biosynthesis of vancomycin group antibiotics: 1, 0
- Proline Metabolism: 1, 0
- Fatty Acid Metabolism: 1, 0
- L-lysine biosynthesis I: 1, 0
- L-leucine degradation I: 1, 0

Biomass reaction GramPositiveBiomass auto biomass: 41.2914 ATP + 0.00793966 NAD + 0.00793966 NADP + 0.00793966 CoA + 0.00793966 FAD + 0.00793966 Pyridoxal phosphate + 0.00793966 S-Adenosyl-L-methionine + 0.261005 L-Glutamate + 0.00793966 Heme + 0.00793966 Mn2+ + 0.409331 Glycine + 0.00793966 Zn2+ + 0.267561 L-Alanine + 0.0424026 GTP + 0.323695 L-Lysine + 0.148326 L-Aspartate + 0.00793966 GSH + 0.00793966 Sulfate + 0.193398 L-Arginine + 0.0261242 CTP + 0.261005 L-Glutamine + 0.216753 L-Serine + 0.00793966 TPP + 0.00793966 Cu2+ + 0.113498 L-Methionine + 0.0282247 UTP + 0.00793966 Ca2+ + 0.0544956 L-Tryptophan + 0.176189 L-Phenylalanine + 41.257 H+ + 0.11104 L-Tyrosine + 0.056954 L-Cysteine + 0.00793966 Tetrahydrofolate + 0.00793966 Cl- + 0.34746 L-Leucine + 0.0173897 dATP + 0.00793966 Putrescine + 0.0819482 L-Histidine + 0.161028 L-Proline + 0.148326 L-Asparagine + 0.00793966 Co2+ + 0.307716 L-Valine + 0.186842 L-Threonine + 0.00793966 Calomide + 0.00793966 10-Formyltetrahydrofolate + 0.00793966 K+ + 0.00793966 Riboflavin + 0.00948775 dGTP + 0.00793966 Mg + 0.00793966 Spermidine + 0.270429 L-Isoleucine + 0.00793966 5-Methyltetrahydrofolate + 0.00948775 dCTP + 0.0173897 TTP + 0.00793966 Siroheme + 0.00180606 Bactoprenyl diphosphate + 0.00793966 Fe2+ + 0.00793966 fe3 + 0.00180606 tcam + 0.00793966 ACP + 0.00793966 2-Demethylmenaquinone 8 + 0.00793966 Menaquinone 8 + 0.00858713 phosphatidylethanolamine dioctadecanoyl + 0.00858713 Phosphatidylglycerol dioctadecanoyl + 0.00793966 Ubiquinone-8 + 0.00180606 Peptidoglycan polymer (n subunits) + 0.00180606 glycerol teichoic acid (n=45), linked, unsubstituted + 0.00180606 glycerol teichoic acid (n=45), linked, D-ala substituted + 0.00180606 glycerol teichoic acid (n=45), linked, glucose substituted + 0.00858713 Diisoheptadecanoylphosphatidylethanolamine + 0.00858713 Dianteisoheptadecanoylphosphatidylethanolamine + 0.00858713 Diisoheptadecanoylphosphatidylglycerol + 0.00858713 Dianteisoheptadecanoylphosphatidylglycerol + 0.00180606 Stearoyllipoteichoic acid (n=24), linked, unsubstituted + 0.00180606 Isoheptadecanoyllipoteichoic acid (n=24), linked, unsubstituted + 0.00180606 Anteisoheptadecanoyllipoteichoic acid (n=24), linked, unsubstituted + 0.00180606 Stearoyllipoteichoic acid (n=24), linked, glucose substituted + 0.00180606 Isoheptadecanoyllipoteichoic acid (n=24), linked, glucose substituted + 0.00180606 Anteisoheptadecanoyllipoteichoic acid (n=24), linked, glucose substituted + 0.00180606 Stearoyllipoteichoic acid (n=24), linked, N-acetyl-D-glucosamine + 0.00180606 Isoheptadecanoyllipoteichoic acid (n=24), linked, N-acetyl-D-glucosamine + 0.00180606 Anteisoheptadecanoyllipoteichoic acid (n=24), linked, N-acetyl-D-glucosamine + 0.00180606 Stearoyllipoteichoic acid (n=24), linked, D-alanine substituted + 0.00180606 Isoheptadecanoyllipoteichoic acid (n=24), linked, D-alanine substituted + 0.00180606 Anteisoheptadecanoyllipoteichoic acid (n=24), linked, D-alanine substituted + 0.00858713 Stearoylcardiolipin (B. subtilis) + 0.00858713 Isoheptadecanoylcardiolipin (B. subtilis) + 0.00858713 Anteisoheptadecanoylcardiolipin (B. subtilis) + Protein biosynthesis + DNA replication + RNA transcription => 45.354 H2O + 41.257 ADP + 41.2491 Phosphate + 0.184901 PPi + 0.00793966 Dimethylbenzimidazole + 0.00793966 Cobinamide + Biomass + 0.00793966 apo-ACP + 0.00722423 Peptidoglycan polymer (n-1 subunits)